KBase model GCF_000271665.2: Thiamine metabolism
Organism: Pelosinus fermentans JBW45
7 reactions and 7 genes.
The model file names no subsystems; reactions are grouped by the subsystem or pathway that their identifiers have in BiGG, VMH, KEGG or MetaCyc, so a group may be only a fragment of its pathway.

1. ATP:4-amino-5-hydroxymethyl-2-methylpyrimidine 5-phosphotransferase (rxn02484_c0), EC 2.7.1.49
   ATP + Toxopyrimidine <=> ADP + H+ + 4-Amino-5-phosphomethyl-2-methylpyrimidine  (cytosol)
   Genes: JBW_RS06760
   KEGG R03471

2. ATP:4-amino-2-methyl-5-phosphomethylpyrimidine phosphotransferase (rxn03108_c0), EC 2.7.4.7
   ATP + H+ + 4-Amino-5-phosphomethyl-2-methylpyrimidine <=> ADP + 4-Amino-2-methyl-5-diphosphomethylpyrimidine  (cytosol)
   Genes: JBW_RS06760
   KEGG R04509

3. 2-methyl-4-amino-5-hydroxymethylpyrimidine-diphosphate:4-methyl-5-(2-phosphoethyl)-thiazole 2-methyl-4-aminopyridine-5-methenyltransferase (rxn02305_c0), EC 2.5.1.3
   4-Methyl-5--2-phosphoethyl-thiazole + 4-Amino-2-methyl-5-diphosphomethylpyrimidine <=> PPi + Thiamine phosphate  (cytosol)
   Genes: JBW_RS14750 and JBW_RS06775
   KEGG R03223

4. ATP:thiamin-phosphate phosphotransferase (rxn00438_c0), EC 2.7.4.16
   ATP + H+ + Thiamine phosphate <=> ADP + TPP  (cytosol)
   Genes: JBW_RS14875
   KEGG R00617

5. ATP:thiamine diphosphotransferase (rxn00440_c0), EC 2.7.6.2
   ATP + Thiamin <=> AMP + TPP + H+  (cytosol)
   Genes: JBW_RS00820
   KEGG R00619

6. 1-Deoxy-D-xylulose-5-phosphate pyruvate-lyase (carboxylating) (rxn03909_c0), EC 2.2.1.7
   Pyruvate + H+ + Glyceraldehyde3-phosphate => CO2 + 1-deoxy-D-xylulose5-phosphate  (cytosol)
   Genes: JBW_RS12020
   KEGG R05636

7. ATP:4-methyl-5-(2-hydroxyethyl)-thiazole 2-phosphotransferase (rxn03075_c0), EC 2.7.1.50
   ATP + 4-Methyl-5--2-hydroxyethyl-thiazole <=> ADP + H+ + 4-Methyl-5--2-phosphoethyl-thiazole  (cytosol)
   Genes: JBW_RS06770
   KEGG R04448

Genes: JBW_RS14750, JBW_RS06775, JBW_RS06760, JBW_RS00820, JBW_RS12020, JBW_RS06770, JBW_RS14875